AGORA2 Enterococcus faecalis 7430315 3: Urea cycle
Organism: Enterococcus faecalis 7430315 3
4 reactions and 2 genes.

1. L-Glutamate 5-Semialdehyde Dehydratase (Spontaneous)
   L-Glutamate 5-semialdehyde => 1-Pyrroline-5-carboxylate + H2O + H+  (cytosol)

2. ornithine carbamoyltransferase, EC 2.1.3.3
   Carbamoyl phosphate + Ornithine <=> L-citrulline + H+ + phosphate  (cytosol)
   Genes: 1151206.3.1637_21.peg or 1151206.3.246_21.peg

3. Ornithine Decarboxylase, EC 4.1.1.17
   H+ + Ornithine => CO2 + Putrescine  (cytosol)

4. Spermidine Synthase, EC 2.5.1.16
   S-Adenosylmethioninamine + Putrescine => 5-Methylthioadenosine + H+ + Spermidine  (cytosol)